RNA degradation - Sphingorhabdus sp. SMR4y
KEGG pathway sfla03018
Organism: Sphingorhabdus sp. SMR4y (Prokaryotes > Bacteria > Alphaproteobacteria > Sphingorhabdus)
Genes are placed on KEGG's reference pathway by orthology. The organism may not use every step.
Class: Genetic Information Processing > Folding, sorting and degradation

Genes:
  rppH (SPHFLASMR4Y_01240): RNA pyrophosphohydrolase [K08311; EC 3.6.1.-]
  rne (SPHFLASMR4Y_00541): ribonuclease E [K08300; EC 3.1.26.12]
  eno (SPHFLASMR4Y_01025): phosphopyruvate hydratase [K01689; EC 4.2.1.11]
  pnp (SPHFLASMR4Y_00595): polyribonucleotide nucleotidyltransferase [K00962; EC 2.7.7.8]
  rhlE (SPHFLASMR4Y_00270): ATP-dependent RNA helicase RhlE [K11927; EC 5.6.2.7]
  rnr (SPHFLASMR4Y_00809): ribonuclease R [K12573; EC 3.1.13.1]
  deaD (SPHFLASMR4Y_03262): ATP-dependent RNA helicase DeaD [K05592; EC 5.6.2.7]
  recQ (SPHFLASMR4Y_03391): ATP-dependent DNA helicase RecQ [K03654; EC 5.6.2.4]
  fliI (SPHFLASMR4Y_02299): ATP synthase [K03628]
  rnjA (SPHFLASMR4Y_01104): ribonuclease J1 [K12574; EC 3.1.-.-]
  dnaK (SPHFLASMR4Y_00173): molecular chaperone DnaK [K04043]
  groEL (SPHFLASMR4Y_02177): molecular chaperone GroEL [K04077; EC 5.6.1.7]
  hfq (SPHFLASMR4Y_00772): RNA-binding protein Hfq [K03666]
  ppk (SPHFLASMR4Y_01327): polyphosphate kinase [K00937; EC 2.7.4.1]
  cca (SPHFLASMR4Y_02847): CCA-adding enzyme [K00970; EC 2.7.7.19]
